filtered-Reactions.tbl (DriesClose/Validation-PaRMMoSaHN): GDP-glucose biosynthesis
Organism: an organism or community that the file does not name
8 reactions and 4 genes.

- D-Glucose + ATP -> H+ + ADP + D-glucose-6-phosphate in the cytosol. ATP:D-glucose 6-phosphotransferase (EC 2.7.1.1, 2.7.1.2), encoded by BPNJPA_02350 or BPNJPA_04840. KEGG R00299; MetaNetX MNXR100612.
- Glucose-1-phosphate <-> D-glucose-6-phosphate in the cytosol. alpha-D-Glucose 1-phosphate 1,6-phosphomutase (EC 5.4.2.2, 2.7.5.1), encoded by BPNJPA_01295. KEGG R08639; MetaNetX MNXR102548.
- Ribose 1-phosphate <-> ribose-5-phosphate in the cytosol. D-Ribose 1,5-phosphomutase (EC 5.4.2.7, 2.7.5.6), encoded by BPNJPA_00425 or BPNJPA_01295. MetaNetX MNXR106810.
- beta-D-Glucose + ATP -> H+ + ADP + beta-D-Glucose 6-phosphate in the cytosol. ATP:beta-D-glucose 6-phosphotransferase (EC 2.7.1.1, 2.7.1.2), encoded by BPNJPA_02350 or BPNJPA_04840. KEGG R01600; MetaNetX MNXR107081.
- Glucose-1-phosphate <-> beta-D-Glucose 6-phosphate in the cytosol. alpha-D-glucose 1,6-phosphomutase (EC 5.4.2.2, 2.7.5.1), encoded by BPNJPA_01295.
- alpha-D-Hexose 1-phosphate <-> alpha-D-Hexose 6-phosphate in the cytosol. alpha-D-Hexose 1-phosphate 1,6-phosphomutase (EC 5.4.2.2, 2.7.5.1), encoded by BPNJPA_01295. KEGG R03319; MetaNetX MNXR108091.
- Ribose 1-phosphate <-> alpha-D-Ribose 5-phosphate in the cytosol. D-Ribose 1,5-phosphomutase (EC 5.4.2.7, 2.7.5.6), encoded by BPNJPA_00425 or BPNJPA_01295.
- ATP + ALPHA-D-GLUCOSE -> H+ + ADP + 6-O-phosphonato-alpha-D-glucopyranose in the cytosol. ATP:alpha-D-glucose 6-phosphotransferase (EC 2.7.1.1, 2.7.1.2), encoded by BPNJPA_02350 or BPNJPA_04840.